One subsystem of Lactobacillus gasseri strain PSS7772D (Tjmoutinho/Lactobacillus), a genome-scale metabolic model of Lactobacillus gasseri: 6 reactions and 1 gene.
The model file names no subsystems; reactions are grouped by the subsystem or pathway that their identifiers have in BiGG, VMH, KEGG or MetaCyc, so a group may be only a fragment of its pathway.

- Acetyl-CoA + Hexanoyl-CoA <=> CoA + 3-Oxooctanoyl-CoA in the cytosol. Hexanoyl-CoA:acetyl-CoA C-acyltransferase (EC 2.3.1.16), encoded by 1596__SBML_DOT$SBML_DOT__peg_._458.
- Acetyl-CoA + Octanoyl-CoA <=> CoA + 3-Oxodecanoyl-CoA in the cytosol. Octanoyl-CoA:acetyl-CoA C-acyltransferase (EC 2.3.1.16), encoded by 1596__SBML_DOT$SBML_DOT__peg_._458.
- Acetyl-CoA + Myristoyl-CoA <=> CoA + 3-Oxopalmitoyl-CoA in the cytosol. myristoyl-CoA:acetylCoA C-myristoyltransferase (EC 2.3.1.155, 2.3.1.16), encoded by 1596__SBML_DOT$SBML_DOT__peg_._458.
- Acetyl-CoA + Decanoyl-CoA <=> CoA + 3-Oxododecanoyl-CoA in the cytosol. Decanoyl-CoA:acetyl-CoA C-acyltransferase (EC 2.3.1.16), encoded by 1596__SBML_DOT$SBML_DOT__peg_._458.
- Acetyl-CoA + Butyryl-CoA <=> CoA + 3-Oxohexanoyl-CoA in the cytosol. butanoyl-CoA:acetyl-CoA C-butanoyltransferase (EC 2.3.1.16, 2.3.1.9), encoded by 1596__SBML_DOT$SBML_DOT__peg_._458 or 1596__SBML_DOT$SBML_DOT__peg_._458.
- Acetyl-CoA + Lauroyl-CoA <=> CoA + 3-Oxotetradecanoyl-CoA in the cytosol. Lauroyl-CoA:acetyl-CoA C-acyltransferase (EC 2.3.1.16), encoded by 1596__SBML_DOT$SBML_DOT__peg_._458.

Subsystem: Fatty acid elongation